De Novo Triacylglycerol Biosynthesis TG(i-15:0/18:3(6Z,9Z,12Z)/20:4(8Z,11Z,14Z,17Z)) (SMP0085694, PW086713)

Organism: Caenorhabditis elegans
Category: Metabolic

Summary
A triglyceride (TG, triacylglycerol, TAG, or triacylglyceride) is an ester derived from glycerol and three fatty acids. Triglycerides are the main constituents of body fat in humans and other animals, as well as vegetable fat (Wikipedia). De novo biosynthesis of triglycerides is also known as the phosphatidic acid pathway. All membrane-localized enzymes are coloured dark green in the image. First, dihydroxyacetone phosphate (or glycerone phosphate) from glycolysis is used by the cytoplasmic enzyme glycerol-3-phosphate dehydrogenase [NAD(+)] to synthesize sn-glycerol 3-phosphate. Second, the mitochondrial outer membrane enzyme glycerol-3-phosphate acyltransferase esterifies an acyl-group to the sn-1 position of sn-glycerol 3-phosphate to form 1-acyl-sn-glycerol 3-phosphate (lysophosphatidic acid or LPA). The next three steps are localized to the endoplasmic reticulum membrane. The enzyme 1-acyl-sn-glycerol-3-phosphate acyltransferase converts LPA into phosphatidic acid (1,2-diacyl-sn-glycerol 3-phosphate) by esterifying an acyl-group to the sn-2 position of the glycerol backbone. Next, phosphatidate phosphatase catalyzes the conversion of phosphatidic acid into diacylglycerol. Last, the enzyme diacylglycerol O-acyltransferase synthesizes triacylglycerol from diacylglycerol and a fatty acyl-CoA.

Proteins
Probable glycerol-3-phosphate dehydrogenase 2 (gpdh-2, P34517); O-acyltransferase (mboa-2, Q9NCE1); LiPIN (Mammalian lipodystrophy associated) homolog (lpin-1, Q9XXT5); Putative 1-acyl-sn-glycerol-3-phosphate acyltransferase acl-1 (acl-1, Q93841); Probable glycerol-3-phosphate acyltransferase, mitochondrial (acl-6, Q22949)

Metabolites
Coenzyme A; DG(i-15:0/18:3(6Z,9Z,12Z)/0:0); Dihydroxyacetone phosphate; Eicosatetraenoyl-CoA; Glycerol 3-phosphate; Hydrogen Ion; Isopentadecanoyl-CoA; LPA(i-15:0/0:0); NAD; NADH; PA(i-15:0/18:3(6Z,9Z,12Z)); Phosphate; TG(i-15:0/18:3(6Z,9Z,12Z)/20:4(8Z,11Z,14Z,17Z)); Water; gamma-Linolenoyl-CoA

Reactions and transport
1. NADH + Dihydroxyacetone phosphate + Hydrogen Ion => NAD + Glycerol 3-phosphate; catalysed by Glycerol-3-phosphate dehydrogenase [NAD(+)], cytoplasmic (gpdh-2)
2. Isopentadecanoyl-CoA + Glycerol 3-phosphate => Coenzyme A + LPA(i-15:0/0:0); catalysed by Probable glycerol-3-phosphate acyltransferase, mitochondrial (acl-6)
3. Transport: LPA(i-15:0/0:0) [Mitochondrial Outer Membrane] => LPA(i-15:0/0:0) [Endoplasmic Reticulum Membrane]
4. LPA(i-15:0/0:0) + gamma-Linolenoyl-CoA => Coenzyme A + PA(i-15:0/18:3(6Z,9Z,12Z)); catalysed by Putative 1-acyl-sn-glycerol-3-phosphate acyltransferase acl-1 (acl-1)
5. Water + PA(i-15:0/18:3(6Z,9Z,12Z)) => DG(i-15:0/18:3(6Z,9Z,12Z)/0:0) + Phosphate; catalysed by LiPIN (Mammalian lipodystrophy associated) homolog (lpin-1)
6. DG(i-15:0/18:3(6Z,9Z,12Z)/0:0) + Eicosatetraenoyl-CoA => Coenzyme A + TG(i-15:0/18:3(6Z,9Z,12Z)/20:4(8Z,11Z,14Z,17Z)); catalysed by O-acyltransferase (mboa-2)

Linked pathways
Glycolysis via Dihydroxyacetone phosphate

References
PMID 8944226, PMID 28978773, PMID 26121959